Path2Models BMID000000140719: Fructose and mannose metabolism
Organism: Halothermothrix orenii (strain H 168 / OCM 544 / DSM 9562)
18 reactions and 30 genes.
The model assigns no subsystems; reactions are grouped by the KEGG pathway of their KEGG reaction, so a group may be only a fragment of its pathway. Arrows are two-way because the pipeline did not curate directions.

- D-fructofuranose 1,6-bisphosphate(4-) <-> D-glyceraldehyde 3-phosphate + glycerone phosphate in the intracellular. D-fructose-1,6-bisphosphate D-glyceraldehyde-3-phosphate-lyase (glycerone-phosphate-forming) (EC 4.1.2.13), encoded by Hore_18020 or MetaCyc_GHB1_1867_MONOMER or MetaCyc_GHB1_2350_MONOMER.
- glycerone phosphate <-> D-glyceraldehyde 3-phosphate in the intracellular. D-glyceraldehyde-3-phosphate aldose-ketose-isomerase (EC 5.3.1.1), encoded by Hore_15810 or MetaCyc_GHB1_1645_MONOMER.
- D-glyceraldehyde + glycerone phosphate <-> D-fructofuranose 1-phosphate(2-) in the intracellular. D-Fructose 1-phosphate D-glyceraldehyde-3-phosphate-lyase (EC 4.1.2.13), encoded by Hore_18020 or MetaCyc_GHB1_1867_MONOMER or MetaCyc_GHB1_2350_MONOMER.
- (S)-lactaldehyde + glycerone phosphate <-> L-fuculose 1-phosphate(2-) in the intracellular. L-Fuculose-1-phosphate lactaldehyde-lyase (EC 4.1.2.17), encoded by Hore_09610 or Hore_18470 or MetaCyc_GHB1_1912_MONOMER.
- H(+) + L-fuculose 1-phosphate(2-) + ADP <-> L-fuculose + ATP in the intracellular. ATP:L-fuculose 1-phosphotransferase (EC 2.7.1.51), encoded by MetaCyc_GHB1_1003_MONOMER.
- L-fuculose <-> L-fucose in the intracellular. L-fucose aldose-ketose-isomerase (EC 5.3.1.25, 5.3.1.3), encoded by Hore_09570 or MetaCyc_GHB1_1002_MONOMER.
- H(+) + D-fructofuranose 1,6-bisphosphate(4-) + ADP <-> ATP + beta-D-fructofuranose 6-phosphate(2-) in the intracellular. ATP:D-fructose-6-phosphate 1-phosphotransferase (EC 2.7.1.11), encoded by Hore_03210 or Hore_12700 or MetaCyc_GHB1_344_MONOMER.
- H2O + D-fructofuranose 1,6-bisphosphate(4-) <-> beta-D-fructofuranose 6-phosphate(2-) + phosphate in the intracellular. D-Fructose-1,6-bisphosphate 1-phosphohydrolase (EC 3.1.3.11), encoded by Hore_12700 or Hore_03210 or MetaCyc_GHB1_1322_MONOMER.
- H(+) + ADP + beta-D-fructofuranose 6-phosphate(2-) <-> beta-D-fructofuranose + ATP in the intracellular. ATP:D-fructose 6-phosphotransferase (EC 2.7.1.1, 2.7.1.4), encoded by Hore_18220 or Hore_19960 or MetaCyc_GHB1_1887_MONOMER.
- alpha-D-glucose <-> beta-D-fructofuranose in the intracellular. alpha-D-Glucose aldose-ketose-isomerase (EC 5.3.1.5), encoded by Hore_19520 or Hore_19530.
- beta-D-fructofuranose 6-phosphate(2-) <-> D-mannopyranose 6-phosphate(2-) in the intracellular. D-mannose-6-phosphate aldose-ketose-isomerase (EC 5.3.1.8), encoded by Hore_21530 or Hore_22730 or MetaCyc_GHB1_2228_MONOMER or MetaCyc_GHB1_2349_MONOMER.
- alpha-D-mannose 1-phosphate(2-) <-> D-mannopyranose 6-phosphate(2-) in the intracellular. D-mannose 6-phosphate 1,6-phosphomutase (EC 5.4.2.8), encoded by Hore_15980.
- H(+) + D-fructofuranose 1,6-bisphosphate(4-) + phosphate <-> diphosphate(3-) + beta-D-fructofuranose 6-phosphate(2-) in the intracellular. diphosphate:D-fructose-6-phosphate 1-phosphotransferase (EC 2.7.1.90), encoded by Hore_03210 or Hore_12700.
- H(+) + GTP + alpha-D-mannose 1-phosphate(2-) <-> diphosphate(3-) + GDP-alpha-D-mannose in the intracellular. GTP:alpha-D-mannose-1-phosphate guanylyltransferase (EC 2.7.7.13), encoded by Hore_15980 or Hore_22860.
- H(+) + GDP-alpha-D-mannose + phosphate <-> H(+) + GDP(2-) + alpha-D-mannose 1-phosphate(2-) in the intracellular. GDP:D-mannose-1-phosphate guanylyltransferase (EC 2.7.7.22), encoded by Hore_15980 or Hore_22860 or MetaCyc_GHB1_2362_MONOMER.
- H(+) + L-rhamnulose 1-phosphate(2-) + ADP <-> L-rhamnulose + ATP in the intracellular. ATP:L-rhamnulose 1-phosphotransferase (EC 2.7.1.5), encoded by Hore_09600 or MetaCyc_GHB1_1005_MONOMER.
- H(+) + NADPH + L-sorbose 1-phosphate <-> D-glucitol 6-phosphate + NADP(+) in the intracellular. R03234 (EC 1.1.1.-), encoded by Hore_20310.
- L-rhamnofuranose <-> L-rhamnopyranose in the intracellular. R02438, no gene assigned.